One subsystem of AGORA2 Helicobacter pylori Hp H 23, a genome-scale metabolic model of Helicobacter pylori Hp H 23, version 2.01: 13 reactions and 20 genes.
Reactions are grouped by the subsystem they have in other AGORA2 strains.

reaction | equation | compartment | EC | gene rule | PMID
Acetyl Coenzyme A C-Acetyltransferase | 2 Acetyl-CoA <-> Acetoacetyl-CoA + CoA | cytoplasm | 2.3.1.9 | AYS70_RS05110 or WP_001006940.1 or AYS70_RS05110 | -
2-Aminomuconate Reductase | 2-aminomuconate(2-) + H2O + H+ + NADPH -> 2-oxoadipate(2-) + NADP+ + Ammonium | cytoplasm | 1.5.1.- | WP_001169313.1 | -
anthranilate synthase | chorismate + L-glutamine -> anthranilate + L-glutamate + H+ + Pyruvate | cytoplasm | 4.1.3.27 | 992068.3.1504_2.peg or 992068.3.1505_1.peg | -
anthranilate phosphoribosyltransferase | anthranilate + 5-Phospho-alpha-D-ribose 1-diphosphate -> Diphosphate + N-(5-Phospho-D-ribosyl)anthranilate | cytoplasm | 2.4.2.18 | 992068.3.1503_5.peg | -
phosphoribosylanthranilate isomerase | N-(5-Phospho-D-ribosyl)anthranilate <-> 1-(2-Carboxyphenylamino)-1-deoxy-D-ribulose 5-phosphate | cytoplasm | 5.3.1.24 | 992068.3.1502_9_6.peg | -
indole-3-glycerol-phosphate synthase | 1-(2-Carboxyphenylamino)-1-deoxy-D-ribulose 5-phosphate + H+ -> C-(3-Indolyl)-glycerol 3-phosphate + CO2 + H2O | cytoplasm | 4.1.1.48 | 992068.3.1502_9_6.peg | -
tryptophan synthase (indoleglycerol phosphate) | C-(3-Indolyl)-glycerol 3-phosphate + L-serine -> Glyceraldehyde 3-phosphate + H2O + L-tryptophan | cytoplasm | 4.2.1.20 | 992068.3.1500_10.peg or 992068.3.1501_11.peg | -
(1S,2R)-1-C-(indol-3-yl)glycerol 3-phosphate | C-(3-Indolyl)-glycerol 3-phosphate <-> Glyceraldehyde 3-phosphate + Indole | cytoplasm | 4.2.1.20 | (AYS70_RS07145 and AYS70_RS07140) or AYS70_RS01695 | -
tryptophan synthase (indole) | Indole + L-serine -> H2O + L-tryptophan | cytoplasm | 4.2.1.122, 4.2.1.20 | (AYS70_RS07140 and AYS70_RS07145) or AYS70_RS01695 | -
anthranilate synthase 2 | chorismate + Ammonium -> anthranilate + H2O + H+ + Pyruvate | cytoplasm | 4.1.3.27 | AYS70_RS07160 and AYS70_RS07165 | -
5-(2-Formylethyl)-4,6-dihydroxypicolinate: NADP+ Oxidoreductase | 5-(beta-Formylethyl)-4,6-dihydroxypicolinate + H2O + NADP+ <-> 5-(beta-Carboxyethyl)-4,6-dihydroxypicolinate + 2 H+ + NADPH | cytoplasm | - | WP_000860881.1 or AYS70_RS06500 | -
5-(2-Formylethyl)-4,6-dihydroxypicolinate: NAD+ Oxidoreductase | 5-(beta-Formylethyl)-4,6-dihydroxypicolinate + H2O + NAD+ <-> 5-(beta-Carboxyethyl)-4,6-dihydroxypicolinate + 2 H+ + NADH | cytoplasm | - | AYS70_RS06500 or WP_000860881.1 | -
Catalase | 2 3-hydroxyanthranilate + 4 O2 -> Cinnavalininate + 2 Hydrogen peroxide + 4 H+ + 2 superoxide | cytoplasm | 1.11.1.6 | AYS70_RS03095 or WP_000719593.1 or WP_000247352.1 or AYS70_RS03935 | -

Subsystem: Tryptophan metabolism